Transport in Lyngbya aestuarii
Subsystem of Lyngbya_aestuarii_BL_J01_net_KBase_model (jackmeersman/ComputationalBiologyResearch), a genome-scale metabolic model of Lyngbya aestuarii. It holds 90 reactions and 121 genes.
The model file names no subsystems; reactions are grouped by the subsystem or pathway that their identifiers have in BiGG, VMH, KEGG or MetaCyc, so a group may be only a fragment of its pathway.

1. ADNt2r
   H+ [extracellular_0] + Adenosine [extracellular_0] <=> H+ [cytosol_0] + Adenosine [cytosol_0]
   Genes: kb|g.210635.CDS.2542 or kb|g.210635.CDS.3452

2. nitrite transport in via proton symport reversible
   H+ [extracellular_0] + Nitrite [extracellular_0] <=> H+ [cytosol_0] + Nitrite [cytosol_0]
   Genes: kb|g.210635.CDS.5705

3. Nitrate reductase (Menaquinol-8)
   2 H+ [cytosol_0] + Nitrate [cytosol_0] + Menaquinol 8 [cytosol_0] <=> H2O [cytosol_0] + 2 H+ [extracellular_0] + Nitrite [cytosol_0] + Menaquinone 8 [cytosol_0]
   Genes: kb|g.210635.CDS.5124

4. NADH dehydrogenase (menaquinone-8 & 2 protons), EC 1.6.5.3
   NADH [cytosol_0] + 3 H+ [cytosol_0] + Menaquinone 8 [cytosol_0] => NAD [cytosol_0] + 2 H+ [extracellular_0] + Menaquinol 8 [cytosol_0]
   Genes: (kb|g.210635.CDS.523) and (kb|g.210635.CDS.4008) and (kb|g.210635.CDS.1522) and (kb|g.210635.CDS.5794) and (kb|g.210635.CDS.1219 or kb|g.210635.CDS.4911) and (kb|g.210635.CDS.1062)

5. cytochrome oxidase bd (menaquinol-8: 2 protons)
   0.5 O2 [cytosol_0] + 2 H+ [cytosol_0] + Menaquinol 8 [cytosol_0] => H2O [cytosol_0] + 2 H+ [extracellular_0] + Menaquinone 8 [cytosol_0]
   Genes: ((kb|g.210635.CDS.681)) or ((kb|g.210635.CDS.274)) or ((kb|g.210635.CDS.3273))

6. Hydrogenase (menaquinone8: 2 protons), EC 1.18.99.1
   2 H+ [cytosol_0] + H2 [cytosol_0] + Menaquinone 8 [cytosol_0] => 2 H+ [extracellular_0] + Menaquinol 8 [cytosol_0]
   Genes: (kb|g.210635.CDS.5588) and (kb|g.210635.CDS.5370)

7. hydrogenase (ubiquinone-8: 2 protons), EC 1.18.99.1
   2 H+ [cytosol_0] + H2 [cytosol_0] + Ubiquinone-8 [cytosol_0] => 2 H+ [extracellular_0] + Ubiquinol-8 [cytosol_0]
   Genes: ((kb|g.210635.CDS.5370) and (kb|g.210635.CDS.5588)) or ((kb|g.210635.CDS.681))

8. Lead (Pb+2) ABC transporter
   H2O [cytosol_0] + ATP [cytosol_0] + Pb [cytosol_0] => ADP [cytosol_0] + Phosphate [cytosol_0] + H+ [cytosol_0] + Pb [extracellular_0]
   Genes: kb|g.210635.CDS.3827 or kb|g.210635.CDS.2905 or kb|g.210635.CDS.3087 or kb|g.210635.CDS.1719 or kb|g.210635.CDS.2580

9. oligopeptide transporting ATPase, EC 3.6.3.23, 3.A.1.5.-
   H2O [cytosol_0] + ATP [cytosol_0] + L-alanylglycine [extracellular_0] => ADP [cytosol_0] + Phosphate [cytosol_0] + H+ [cytosol_0] + L-alanylglycine [cytosol_0]
   Genes: ((kb|g.210635.CDS.3181 or kb|g.210635.CDS.17 or kb|g.210635.CDS.1280)) or ((kb|g.210635.CDS.3389 or kb|g.210635.CDS.3224 or kb|g.210635.CDS.5896)) or ((kb|g.210635.CDS.401)) or ((kb|g.210635.CDS.2776 or kb|g.210635.CDS.4366 or kb|g.210635.CDS.5081))

10. deoxyuridine transport in via proton symport
   H+ [extracellular_0] + Deoxyuridine [extracellular_0] <=> H+ [cytosol_0] + Deoxyuridine [cytosol_0]
   Genes: kb|g.210635.CDS.2542 or kb|g.210635.CDS.3452

11. Dipeptide transport via ABC system (ala-thr), EC 3.A.1.5.-
   H2O [cytosol_0] + ATP [cytosol_0] + ala-L-Thr-L [extracellular_0] => ADP [cytosol_0] + Phosphate [cytosol_0] + H+ [cytosol_0] + ala-L-Thr-L [cytosol_0]
   Genes: ((kb|g.210635.CDS.1280 or kb|g.210635.CDS.17 or kb|g.210635.CDS.3181)) or ((kb|g.210635.CDS.3389 or kb|g.210635.CDS.5896 or kb|g.210635.CDS.3224)) or ((kb|g.210635.CDS.401)) or ((kb|g.210635.CDS.2776 or kb|g.210635.CDS.5081 or kb|g.210635.CDS.4366))

12. Dipeptide transport via ABC system (ala-glu), EC 3.A.1.5.-
   H2O [cytosol_0] + ATP [cytosol_0] + ala-L-glu-L [extracellular_0] => ADP [cytosol_0] + Phosphate [cytosol_0] + H+ [cytosol_0] + ala-L-glu-L [cytosol_0]
   Genes: ((kb|g.210635.CDS.17 or kb|g.210635.CDS.1280 or kb|g.210635.CDS.3181)) or ((kb|g.210635.CDS.3389 or kb|g.210635.CDS.5896 or kb|g.210635.CDS.3224)) or ((kb|g.210635.CDS.401)) or ((kb|g.210635.CDS.4366 or kb|g.210635.CDS.5081 or kb|g.210635.CDS.2776))

13. Cadmium translocating P type ATPase, EC 3.6.3.3, 3.6.3.46, 3.A.3.-.-
   H2O [cytosol_0] + ATP [cytosol_0] + Cd2+ [cytosol_0] => ADP [cytosol_0] + Phosphate [cytosol_0] + H+ [cytosol_0] + Cd2+ [extracellular_0]
   Genes: kb|g.210635.CDS.3827 or kb|g.210635.CDS.2905 or kb|g.210635.CDS.3087 or kb|g.210635.CDS.2580 or kb|g.210635.CDS.1719

14. INSt2r
   H+ [extracellular_0] + Inosine [extracellular_0] <=> H+ [cytosol_0] + Inosine [cytosol_0]
   Genes: kb|g.210635.CDS.2542 or kb|g.210635.CDS.3452

15. H2Ot5
   H2O [cytosol_0] => H2O [extracellular_0]
   Genes: unknown gene

16. Naglutamate symport
   L-Glutamate [extracellular_0] + Na+ [extracellular_0] <=> L-Glutamate [cytosol_0] + Na+ [cytosol_0]
   Genes: kb|g.210635.CDS.413

17. GLUt2
   L-Glutamate [extracellular_0] + H+ [extracellular_0] <=> L-Glutamate [cytosol_0] + H+ [cytosol_0]
   Genes: kb|g.210635.CDS.413

18. Transport of cytidine extracellular
   H+ [extracellular_0] + Cytidine [extracellular_0] <=> H+ [cytosol_0] + Cytidine [cytosol_0]
   Genes: kb|g.210635.CDS.2542 or kb|g.210635.CDS.3452

19. calcium transport in/out via proton antiporter, EC 2.A.19.-.-
   Ca2+ [cytosol_0] + H+ [extracellular_0] <=> Ca2+ [extracellular_0] + H+ [cytosol_0]
   Genes: kb|g.210635.CDS.4102

20. NAD(P) transhydrogenase, EC 1.6.1.1
   NADH [cytosol_0] + NADP [cytosol_0] + 2 H+ [extracellular_0] <=> NAD [cytosol_0] + NADPH [cytosol_0] + 2 H+ [cytosol_0]
   Genes: (kb|g.210635.CDS.5928 or kb|g.210635.CDS.5788) and (kb|g.210635.CDS.5678)

21. Transport of thymidine extracellular
   H+ [extracellular_0] + Thymidine [extracellular_0] <=> H+ [cytosol_0] + Thymidine [cytosol_0]
   Genes: kb|g.210635.CDS.2542 or kb|g.210635.CDS.3452

22. oligopeptide transporting ATPase, EC 3.6.3.23, 3.A.1.5.-
   H2O [cytosol_0] + ATP [cytosol_0] + Cys-Gly [extracellular_0] => ADP [cytosol_0] + Phosphate [cytosol_0] + H+ [cytosol_0] + Cys-Gly [cytosol_0]
   Genes: ((kb|g.210635.CDS.17 or kb|g.210635.CDS.1280 or kb|g.210635.CDS.3181)) or ((kb|g.210635.CDS.3389 or kb|g.210635.CDS.3224 or kb|g.210635.CDS.5896)) or ((kb|g.210635.CDS.401)) or ((kb|g.210635.CDS.2776 or kb|g.210635.CDS.4366 or kb|g.210635.CDS.5081))

23. arginine/ornithine antiporter
   L-Arginine [extracellular_0] + Ornithine [cytosol_0] <=> L-Arginine [cytosol_0] + Ornithine [extracellular_0]
   Genes: kb|g.210635.CDS.4876

24. iron (II) transport via ABC system
   H2O [cytosol_0] + ATP [cytosol_0] + Fe2+ [extracellular_0] => ADP [cytosol_0] + Phosphate [cytosol_0] + H+ [cytosol_0] + Fe2+ [cytosol_0]
   Genes: kb|g.210635.CDS.2183 or kb|g.210635.CDS.772

25. NMN permease
   Nicotinamide ribonucleotide [extracellular_0] <=> Nicotinamide ribonucleotide [cytosol_0]
   Genes: kb|g.210635.CDS.592

26. oligopeptide transporting ATPase, EC 3.6.3.23, 3.A.1.5.-
   H2O [cytosol_0] + ATP [cytosol_0] + Gly-Met [extracellular_0] => ADP [cytosol_0] + Phosphate [cytosol_0] + H+ [cytosol_0] + Gly-Met [cytosol_0]
   Genes: ((kb|g.210635.CDS.17 or kb|g.210635.CDS.1280 or kb|g.210635.CDS.3181)) or ((kb|g.210635.CDS.5896 or kb|g.210635.CDS.3224 or kb|g.210635.CDS.3389)) or ((kb|g.210635.CDS.401)) or ((kb|g.210635.CDS.2776 or kb|g.210635.CDS.4366 or kb|g.210635.CDS.5081))

27. phosphate transporting ATPase, EC 3.6.3.27, 3.A.1.7.-, 7.3.2.1
   H2O [cytosol_0] + ATP [cytosol_0] + Phosphate [extracellular_0] <=> ADP [cytosol_0] + 2 Phosphate [cytosol_0] + H+ [cytosol_0]
   Genes: (kb|g.210635.CDS.3518 or kb|g.210635.CDS.1143 or kb|g.210635.CDS.3310) and (kb|g.210635.CDS.4037 or kb|g.210635.CDS.3790 or kb|g.210635.CDS.4889 or kb|g.210635.CDS.3650 or kb|g.210635.CDS.1446) and (kb|g.210635.CDS.1300 or kb|g.210635.CDS.3738 or kb|g.210635.CDS.1263 or kb|g.210635.CDS.3165) and (kb|g.210635.CDS.1459 or kb|g.210635.CDS.1421 or kb|g.210635.CDS.3154 or kb|g.210635.CDS.3560)

28. cytochrome oxidase bo3 (ubiquinol-8: 2.5 protons)
   0.5 O2 [cytosol_0] + 2.5 H+ [cytosol_0] + Ubiquinol-8 [cytosol_0] => H2O [cytosol_0] + 2.5 H+ [extracellular_0] + Ubiquinone-8 [cytosol_0]
   Genes: ((kb|g.210635.CDS.681) and (kb|g.210635.CDS.274)) or ((kb|g.210635.CDS.3273))

29. Transport of deoxyadenosine extracellular
   H+ [extracellular_0] + Deoxyadenosine [extracellular_0] <=> H+ [cytosol_0] + Deoxyadenosine [cytosol_0]
   Genes: kb|g.210635.CDS.3452 or kb|g.210635.CDS.2542

30. zinc transport via ABC system, EC 3.A.1.15.-, 7.2.2.s
   H2O [cytosol_0] + ATP [cytosol_0] + Zn2+ [extracellular_0] => ADP [cytosol_0] + Phosphate [cytosol_0] + Zn2+ [cytosol_0] + H+ [cytosol_0]
   Genes: (kb|g.210635.CDS.5488) and (kb|g.210635.CDS.3334 or kb|g.210635.CDS.5681) and (kb|g.210635.CDS.5293)

31. Uridine permease
   H+ [extracellular_0] + Uridine [extracellular_0] <=> H+ [cytosol_0] + Uridine [cytosol_0]
   Genes: kb|g.210635.CDS.2542 or kb|g.210635.CDS.3452

32. oligopeptide transporting ATPase, EC 3.6.3.23, 3.A.1.5.-
   H2O [cytosol_0] + ATP [cytosol_0] + ala-L-asp-L [extracellular_0] => ADP [cytosol_0] + Phosphate [cytosol_0] + H+ [cytosol_0] + ala-L-asp-L [cytosol_0]
   Genes: ((kb|g.210635.CDS.3181 or kb|g.210635.CDS.17 or kb|g.210635.CDS.1280)) or ((kb|g.210635.CDS.3389 or kb|g.210635.CDS.5896 or kb|g.210635.CDS.3224)) or ((kb|g.210635.CDS.401)) or ((kb|g.210635.CDS.2776 or kb|g.210635.CDS.4366 or kb|g.210635.CDS.5081))

33. Transport of deoxycytidine extracellular
   H+ [extracellular_0] + Deoxycytidine [extracellular_0] <=> H+ [cytosol_0] + Deoxycytidine [cytosol_0]
   Genes: kb|g.210635.CDS.3452 or kb|g.210635.CDS.2542

34. NADH dehydrogenase (demethylmenaquinone-8 & 2.8 protons), EC 1.6.5.3
   NADH [cytosol_0] + 3.8 H+ [cytosol_0] + 2-Demethylmenaquinone 8 [cytosol_0] <=> NAD [cytosol_0] + 2.8 H+ [extracellular_0] + 2-Demethylmenaquinol 8 [cytosol_0]
   Genes: (kb|g.210635.CDS.523) and (kb|g.210635.CDS.4008) and (kb|g.210635.CDS.5794) and (kb|g.210635.CDS.1062) and (kb|g.210635.CDS.1219 or kb|g.210635.CDS.4911) and (kb|g.210635.CDS.1522)

35. Gly-Phe ABC transporters, EC 3.A.1.5.-
   H2O [cytosol_0] + ATP [cytosol_0] + Gly-Phe [extracellular_0] => ADP [cytosol_0] + Phosphate [cytosol_0] + H+ [cytosol_0] + Gly-Phe [cytosol_0]
   Genes: ((kb|g.210635.CDS.17 or kb|g.210635.CDS.1280 or kb|g.210635.CDS.3181)) or ((kb|g.210635.CDS.5896 or kb|g.210635.CDS.3224 or kb|g.210635.CDS.3389)) or ((kb|g.210635.CDS.401)) or ((kb|g.210635.CDS.5081 or kb|g.210635.CDS.4366 or kb|g.210635.CDS.2776))

36. spermidine transport via ABC system, EC 3.6.3.31
   H2O [cytosol_0] + ATP [cytosol_0] + Spermidine [extracellular_0] => ADP [cytosol_0] + Phosphate [cytosol_0] + H+ [cytosol_0] + Spermidine [cytosol_0]
   Genes: (kb|g.210635.CDS.4560 or kb|g.210635.CDS.5666) and (kb|g.210635.CDS.5468 or kb|g.210635.CDS.4660) and (kb|g.210635.CDS.4849 or kb|g.210635.CDS.5526) and (kb|g.210635.CDS.1225 or kb|g.210635.CDS.4787 or kb|g.210635.CDS.5551)

37. Gly-Cys ABC transporters, EC 3.A.1.5.-
   H2O [cytosol_0] + ATP [cytosol_0] + Gly-Cys [extracellular_0] => ADP [cytosol_0] + Phosphate [cytosol_0] + H+ [cytosol_0] + Gly-Cys [cytosol_0]
   Genes: ((kb|g.210635.CDS.3181 or kb|g.210635.CDS.1280 or kb|g.210635.CDS.17)) or ((kb|g.210635.CDS.3389 or kb|g.210635.CDS.3224 or kb|g.210635.CDS.5896)) or ((kb|g.210635.CDS.401)) or ((kb|g.210635.CDS.2776 or kb|g.210635.CDS.4366 or kb|g.210635.CDS.5081))

38. deoxyguanosine transport in via proton symport
   H+ [extracellular_0] + Deoxyguanosine [extracellular_0] <=> H+ [cytosol_0] + Deoxyguanosine [cytosol_0]
   Genes: kb|g.210635.CDS.3452 or kb|g.210635.CDS.2542

39. putrescine transport via ABC system, EC 3.6.3.31
   H2O [cytosol_0] + ATP [cytosol_0] + Putrescine [extracellular_0] => ADP [cytosol_0] + Phosphate [cytosol_0] + H+ [cytosol_0] + Putrescine [cytosol_0]
   Genes: (kb|g.210635.CDS.4560 or kb|g.210635.CDS.5666) and (kb|g.210635.CDS.5468 or kb|g.210635.CDS.4660) and (kb|g.210635.CDS.5526 or kb|g.210635.CDS.4849) and (kb|g.210635.CDS.5551 or kb|g.210635.CDS.4787 or kb|g.210635.CDS.1225)

40. NADH dehydrogenase (ubiquinone-8 & 3.5 protons), EC 1.6.5.3
   NADH [cytosol_0] + 4.5 H+ [cytosol_0] + Ubiquinone-8 [cytosol_0] <=> NAD [cytosol_0] + 3.5 H+ [extracellular_0] + Ubiquinol-8 [cytosol_0]
   Genes: (kb|g.210635.CDS.4008) and (kb|g.210635.CDS.523) and (kb|g.210635.CDS.5794) and (kb|g.210635.CDS.1219 or kb|g.210635.CDS.4911) and (kb|g.210635.CDS.1522) and (kb|g.210635.CDS.1062)

41. oligopeptide transporting ATPase, EC 3.6.3.23, 3.A.1.5.-
   H2O [cytosol_0] + ATP [cytosol_0] + Gly-Gln [extracellular_0] => ADP [cytosol_0] + Phosphate [cytosol_0] + H+ [cytosol_0] + Gly-Gln [cytosol_0]
   Genes: ((kb|g.210635.CDS.3181 or kb|g.210635.CDS.1280 or kb|g.210635.CDS.17)) or ((kb|g.210635.CDS.3389 or kb|g.210635.CDS.5896 or kb|g.210635.CDS.3224)) or ((kb|g.210635.CDS.401)) or ((kb|g.210635.CDS.4366 or kb|g.210635.CDS.5081 or kb|g.210635.CDS.2776))

42. deoxyinosine transport in via proton symport
   H+ [extracellular_0] + Deoxyinosine [extracellular_0] <=> H+ [cytosol_0] + Deoxyinosine [cytosol_0]
   Genes: kb|g.210635.CDS.2542 or kb|g.210635.CDS.3452

43. L arabinose transport via ABC system
   H2O [cytosol_0] + ATP [cytosol_0] + L-Arabinose [extracellular_0] => ADP [cytosol_0] + Phosphate [cytosol_0] + H+ [cytosol_0] + L-Arabinose [cytosol_0]
   Genes: kb|g.210635.CDS.4516

44. ATP phosphohydrolase disaccharide importing, EC 3.6.3.18
   H2O [cytosol_0] + ATP [cytosol_0] + Amylotriose [extracellular_0] => ADP [cytosol_0] + Phosphate [cytosol_0] + H+ [cytosol_0] + Amylotriose [cytosol_0]
   Genes: (kb|g.210635.CDS.3555) and (kb|g.210635.CDS.4516 or kb|g.210635.CDS.3570) and (kb|g.210635.CDS.3250) and (kb|g.210635.CDS.3619)

45. ATP phosphohydrolase polar amino acid importing, EC 3.6.3.21
   H2O [cytosol_0] + ATP [cytosol_0] + L-Aspartate [extracellular_0] => ADP [cytosol_0] + Phosphate [cytosol_0] + L-Aspartate [cytosol_0] + H+ [cytosol_0]
   Genes: (kb|g.210635.CDS.4992) and (kb|g.210635.CDS.4510)

46. glycine reversible transport via sodium symport
   Glycine [extracellular_0] + Na+ [extracellular_0] <=> Glycine [cytosol_0] + Na+ [cytosol_0]
   Genes: kb|g.210635.CDS.3460 or kb|g.210635.CDS.349 or kb|g.210635.CDS.26

47. Maltose-ABC transport, EC 3.6.3.18, 3.6.3.19, 3.A.1.1.-
   H2O [cytosol_0] + ATP [cytosol_0] + Maltose [extracellular_0] => ADP [cytosol_0] + Phosphate [cytosol_0] + H+ [cytosol_0] + Maltose [cytosol_0]
   Genes: ((kb|g.210635.CDS.4516 or kb|g.210635.CDS.3570)) or ((kb|g.210635.CDS.4516)) or ((kb|g.210635.CDS.3619) and (kb|g.210635.CDS.3250) and (kb|g.210635.CDS.3555))

48. ATP phosphohydrolase polar amino acid importing, EC 3.6.3.21
   H2O [cytosol_0] + ATP [cytosol_0] + L-Glutamate [extracellular_0] => ADP [cytosol_0] + Phosphate [cytosol_0] + L-Glutamate [cytosol_0] + H+ [cytosol_0]
   Genes: (kb|g.210635.CDS.4992) and (kb|g.210635.CDS.4510)

49. Gly-Try ABC transporters, EC 3.A.1.5.-
   H2O [cytosol_0] + ATP [cytosol_0] + Gly-Tyr [extracellular_0] => ADP [cytosol_0] + Phosphate [cytosol_0] + H+ [cytosol_0] + Gly-Tyr [cytosol_0]
   Genes: ((kb|g.210635.CDS.3181 or kb|g.210635.CDS.1280 or kb|g.210635.CDS.17)) or ((kb|g.210635.CDS.3389 or kb|g.210635.CDS.5896 or kb|g.210635.CDS.3224)) or ((kb|g.210635.CDS.401)) or ((kb|g.210635.CDS.4366 or kb|g.210635.CDS.5081 or kb|g.210635.CDS.2776))

50. sulfate transporting ATPase, EC 3.6.3.25
   H2O [cytosol_0] + ATP [cytosol_0] + Sulfate [extracellular_0] => ADP [cytosol_0] + Phosphate [cytosol_0] + Sulfate [cytosol_0] + H+ [cytosol_0]
   Genes: ((kb|g.210635.CDS.4246)) or ((kb|g.210635.CDS.2180))

51. sulfate transport in via proton symport, EC 2.A.53.-.-
   Sulfate [extracellular_0] + H+ [extracellular_0] <=> Sulfate [cytosol_0] + H+ [cytosol_0]
   Genes: kb|g.210635.CDS.1504 or kb|g.210635.CDS.2558

52. ATP phosphohydrolase ferric ion transporting, EC 3.6.3.30, 7.2.2.e
   H2O [cytosol_0] + ATP [cytosol_0] + fe3 [extracellular_0] => ADP [cytosol_0] + Phosphate [cytosol_0] + H+ [cytosol_0] + fe3 [cytosol_0]
   Genes: unknown gene

53. Proton sodium antiport
   H+ [cytosol_0] + Na+ [extracellular_0] <=> H+ [extracellular_0] + Na+ [cytosol_0]
   Genes: ((kb|g.210635.CDS.175)) or ((kb|g.210635.CDS.2159 or kb|g.210635.CDS.5130 or kb|g.210635.CDS.2998 or kb|g.210635.CDS.5495 or kb|g.210635.CDS.2073)) or ((kb|g.210635.CDS.2998 or kb|g.210635.CDS.5130 or kb|g.210635.CDS.2159 or kb|g.210635.CDS.2073 or kb|g.210635.CDS.5495))

54. cobalt transport in/out via permease (no H+)
   Co2+ [cytosol_0] <=> Co2+ [extracellular_0]
   Genes: kb|g.210635.CDS.4320

55. chlorideion transport out via diffusion
   Cl- [cytosol_0] <=> Cl- [extracellular_0]
   Genes: kb|g.210635.CDS.1464 or kb|g.210635.CDS.974

56. Mercury (Hg+2) ABC transporter
   H2O [cytosol_0] + ATP [cytosol_0] + Hg2+ [cytosol_0] => ADP [cytosol_0] + Phosphate [cytosol_0] + H+ [cytosol_0] + Hg2+ [extracellular_0]
   Genes: kb|g.210635.CDS.3087 or kb|g.210635.CDS.2580 or kb|g.210635.CDS.1719 or kb|g.210635.CDS.3827 or kb|g.210635.CDS.2905

57. oligopeptide transporting ATPase, EC 3.6.3.23, 3.A.1.5.-
   H2O [cytosol_0] + ATP [cytosol_0] + Ala-Leu [extracellular_0] => ADP [cytosol_0] + Phosphate [cytosol_0] + H+ [cytosol_0] + Ala-Leu [cytosol_0]
   Genes: ((kb|g.210635.CDS.3181 or kb|g.210635.CDS.17 or kb|g.210635.CDS.1280)) or ((kb|g.210635.CDS.5896 or kb|g.210635.CDS.3224 or kb|g.210635.CDS.3389)) or ((kb|g.210635.CDS.401)) or ((kb|g.210635.CDS.2776 or kb|g.210635.CDS.4366 or kb|g.210635.CDS.5081))

58. oligopeptide transporting ATPase, EC 3.6.3.23
   H2O [cytosol_0] + ATP [cytosol_0] + gly-asp-L [extracellular_0] => ADP [cytosol_0] + Phosphate [cytosol_0] + H+ [cytosol_0] + gly-asp-L [cytosol_0]
   Genes: ((kb|g.210635.CDS.1280 or kb|g.210635.CDS.17 or kb|g.210635.CDS.3181)) or ((kb|g.210635.CDS.3389 or kb|g.210635.CDS.5896 or kb|g.210635.CDS.3224)) or ((kb|g.210635.CDS.401)) or ((kb|g.210635.CDS.5081 or kb|g.210635.CDS.4366 or kb|g.210635.CDS.2776))

59. nitrate transport in via proton symport
   H+ [extracellular_0] + Nitrate [extracellular_0] <=> H+ [cytosol_0] + Nitrate [cytosol_0]
   Genes: kb|g.210635.CDS.5705

60. Nitrate reductase (Ubiquinol-8), EC 1.7.99.4
   2 H+ [cytosol_0] + Nitrate [cytosol_0] + Ubiquinol-8 [cytosol_0] => H2O [cytosol_0] + 2 H+ [extracellular_0] + Nitrite [cytosol_0] + Ubiquinone-8 [cytosol_0]
   Genes: kb|g.210635.CDS.5124

61. Hydrogenase (Demethylmenaquinone-8: 2 protons), EC 1.18.99.1
   2 H+ [cytosol_0] + H2 [cytosol_0] + 2-Demethylmenaquinone 8 [cytosol_0] => 2 H+ [extracellular_0] + 2-Demethylmenaquinol 8 [cytosol_0]
   Genes: (kb|g.210635.CDS.5588) and (kb|g.210635.CDS.5370)

62. Hypoxanthine ion-coupled transport
   H+ [extracellular_0] + HYXN [extracellular_0] <=> H+ [cytosol_0] + HYXN [cytosol_0]
   Genes: kb|g.210635.CDS.3383

63. Dipeptide transport via ABC system (gly-pro-L), EC 3.A.1.5.-
   H2O [cytosol_0] + ATP [cytosol_0] + gly-pro-L [extracellular_0] => ADP [cytosol_0] + Phosphate [cytosol_0] + H+ [cytosol_0] + gly-pro-L [cytosol_0]
   Genes: ((kb|g.210635.CDS.3181 or kb|g.210635.CDS.1280 or kb|g.210635.CDS.17)) or ((kb|g.210635.CDS.3389 or kb|g.210635.CDS.3224 or kb|g.210635.CDS.5896)) or ((kb|g.210635.CDS.401)) or ((kb|g.210635.CDS.2776 or kb|g.210635.CDS.4366 or kb|g.210635.CDS.5081))

64. cytochrome-c oxidase (H+/e- = 2), EC 1.9.3.1
   0.5 O2 [cytosol_0] + 6 H+ [cytosol_0] + 2 Cytochrome c2+ [cytosol_0] <=> H2O [cytosol_0] + 4 H+ [extracellular_0] + 2 Cytochrome c3+ [cytosol_0]
   Genes: (kb|g.210635.CDS.987 or kb|g.210635.CDS.792) and (kb|g.210635.CDS.954 or kb|g.210635.CDS.63) and (kb|g.210635.CDS.783 or kb|g.210635.CDS.616)

65. thiosulfate transport via ABC system, EC 3.6.3.25, 7.3.2.d
   H2O [cytosol_0] + ATP [cytosol_0] + H2S2O3 [extracellular_0] => ADP [cytosol_0] + Phosphate [cytosol_0] + H+ [cytosol_0] + H2S2O3 [cytosol_0]
   Genes: kb|g.210635.CDS.2180

66. maltohexaose transport via ABC system
   H2O [cytosol_0] + ATP [cytosol_0] + Maltohexaose [extracellular_0] => ADP [cytosol_0] + Phosphate [cytosol_0] + H+ [cytosol_0] + Maltohexaose [cytosol_0]
   Genes: ((kb|g.210635.CDS.3619)) or ((kb|g.210635.CDS.3555)) or ((kb|g.210635.CDS.4516 or kb|g.210635.CDS.3570)) or ((kb|g.210635.CDS.3250))

67. Gly-Leu ABC transporters, EC 3.A.1.5.-
   H2O [cytosol_0] + ATP [cytosol_0] + Gly-Leu [extracellular_0] => ADP [cytosol_0] + Phosphate [cytosol_0] + H+ [cytosol_0] + Gly-Leu [cytosol_0]
   Genes: ((kb|g.210635.CDS.1280 or kb|g.210635.CDS.17 or kb|g.210635.CDS.3181)) or ((kb|g.210635.CDS.3389 or kb|g.210635.CDS.5896 or kb|g.210635.CDS.3224)) or ((kb|g.210635.CDS.401)) or ((kb|g.210635.CDS.4366 or kb|g.210635.CDS.5081 or kb|g.210635.CDS.2776))

68. Biotin ABC transporter
   H2O [cytosol_0] + ATP [cytosol_0] + BIOT [extracellular_0] => ADP [cytosol_0] + Phosphate [cytosol_0] + H+ [cytosol_0] + BIOT [cytosol_0]
   Genes: kb|g.210635.CDS.1159

69. potassium transport out via proton antiport, EC 2.A.37.-.-
   H+ [extracellular_0] + K+ [cytosol_0] <=> H+ [cytosol_0] + K+ [extracellular_0]
   Genes: ((kb|g.210635.CDS.5078)) or ((kb|g.210635.CDS.920)) or ((kb|g.210635.CDS.2934 or kb|g.210635.CDS.5319))

70. ABC type manganese permease complex, EC 3.6.3.35, 3.A.1.15.-, 7.2.2.c
   H2O [cytosol_0] + ATP [cytosol_0] + Mn2+ [extracellular_0] => ADP [cytosol_0] + Phosphate [cytosol_0] + Mn2+ [cytosol_0] + H+ [cytosol_0]
   Genes: kb|g.210635.CDS.4668 or kb|g.210635.CDS.3135

71. O2 transport via diffusion
   O2 [extracellular_0] <=> O2 [cytosol_0]
   Genes: unknown gene

72. choline transport via proton symport
   H+ [extracellular_0] + Choline [extracellular_0] <=> H+ [cytosol_0] + Choline [cytosol_0]
   Genes: kb|g.210635.CDS.3507

73. Dipeptide transport via ABC system (gly-glu)
   H2O [cytosol_0] + ATP [cytosol_0] + gly-glu-L [extracellular_0] => ADP [cytosol_0] + Phosphate [cytosol_0] + H+ [cytosol_0] + gly-glu-L [cytosol_0]
   Genes: ((kb|g.210635.CDS.3181 or kb|g.210635.CDS.17 or kb|g.210635.CDS.1280)) or ((kb|g.210635.CDS.3389 or kb|g.210635.CDS.3224 or kb|g.210635.CDS.5896)) or ((kb|g.210635.CDS.401)) or ((kb|g.210635.CDS.2776 or kb|g.210635.CDS.4366 or kb|g.210635.CDS.5081))

74. oligopeptide transporting ATPase, EC 3.6.3.23, 3.A.1.5.-
   H2O [cytosol_0] + ATP [cytosol_0] + Ala-Gln [extracellular_0] => ADP [cytosol_0] + Phosphate [cytosol_0] + H+ [cytosol_0] + Ala-Gln [cytosol_0]
   Genes: ((kb|g.210635.CDS.1280 or kb|g.210635.CDS.17 or kb|g.210635.CDS.3181)) or ((kb|g.210635.CDS.5896 or kb|g.210635.CDS.3224 or kb|g.210635.CDS.3389)) or ((kb|g.210635.CDS.401)) or ((kb|g.210635.CDS.2776 or kb|g.210635.CDS.5081 or kb|g.210635.CDS.4366))

75. Dipeptide transport via ABC system (met-ala), EC 3.A.1.5.-
   H2O [cytosol_0] + ATP [cytosol_0] + met-L-ala-L [extracellular_0] => ADP [cytosol_0] + Phosphate [cytosol_0] + H+ [cytosol_0] + met-L-ala-L [cytosol_0]
   Genes: ((kb|g.210635.CDS.1280 or kb|g.210635.CDS.17 or kb|g.210635.CDS.3181)) or ((kb|g.210635.CDS.5896 or kb|g.210635.CDS.3224 or kb|g.210635.CDS.3389)) or ((kb|g.210635.CDS.401)) or ((kb|g.210635.CDS.2776 or kb|g.210635.CDS.5081 or kb|g.210635.CDS.4366))

76. Dipeptide transport via ABC system (gly-asn), EC 3.A.1.5.-
   H2O [cytosol_0] + ATP [cytosol_0] + gly-asn-L [extracellular_0] => ADP [cytosol_0] + Phosphate [cytosol_0] + H+ [cytosol_0] + gly-asn-L [cytosol_0]
   Genes: ((kb|g.210635.CDS.3181 or kb|g.210635.CDS.1280 or kb|g.210635.CDS.17)) or ((kb|g.210635.CDS.3389 or kb|g.210635.CDS.5896 or kb|g.210635.CDS.3224)) or ((kb|g.210635.CDS.401)) or ((kb|g.210635.CDS.5081 or kb|g.210635.CDS.4366 or kb|g.210635.CDS.2776))

77. Potassium uptake, EC 1.A.1.-.-
   K+ [extracellular_0] <=> K+ [cytosol_0]
   Genes: kb|g.210635.CDS.2636 or kb|g.210635.CDS.3060 or kb|g.210635.CDS.2608 or kb|g.210635.CDS.3108 or kb|g.210635.CDS.5094 or kb|g.210635.CDS.1679 or kb|g.210635.CDS.4378 or kb|g.210635.CDS.2534 or kb|g.210635.CDS.3883 or kb|g.210635.CDS.916 or kb|g.210635.CDS.1124 or kb|g.210635.CDS.1636

78. oligopeptide transporting ATPase, EC 3.6.3.23, 3.A.1.5.-
   H2O [cytosol_0] + ATP [cytosol_0] + Ala-His [extracellular_0] => ADP [cytosol_0] + Phosphate [cytosol_0] + H+ [cytosol_0] + Ala-His [cytosol_0]
   Genes: ((kb|g.210635.CDS.1280 or kb|g.210635.CDS.17 or kb|g.210635.CDS.3181)) or ((kb|g.210635.CDS.3389 or kb|g.210635.CDS.3224 or kb|g.210635.CDS.5896)) or ((kb|g.210635.CDS.401)) or ((kb|g.210635.CDS.2776 or kb|g.210635.CDS.5081 or kb|g.210635.CDS.4366))

79. CO2 transporter via diffusion
   CO2 [extracellular_0] <=> CO2 [cytosol_0]
   Genes: unknown gene

80. D-Glucose-ABC transport, EC 7.5.2.-
   H2O [cytosol_0] + ATP [cytosol_0] + D-Glucose [extracellular_0] => ADP [cytosol_0] + Phosphate [cytosol_0] + D-Glucose [cytosol_0] + H+ [cytosol_0]
   Genes: kb|g.210635.CDS.4516

81. Trimetaphosphate transport in via proton symport
   Thiamine phosphate [extracellular_0] + H+ [extracellular_0] => H+ [cytosol_0] + Thiamine phosphate [cytosol_0]
   Genes: unknown gene

82. folate transport via proton simport
   Folate [extracellular_0] + H+ [extracellular_0] => H+ [cytosol_0] + Folate [cytosol_0]
   Genes: unknown gene

83. Na+ lactate / malate H+ antiporter
   H+ [cytosol_0] + L-Malate [cytosol_0] + D-Lactate [extracellular_0] + Na+ [extracellular_0] <=> H+ [extracellular_0] + L-Malate [extracellular_0] + D-Lactate [cytosol_0] + Na+ [cytosol_0]
   Genes: kb|g.210635.CDS.762

84. Na+/malate symporter
   L-Malate [extracellular_0] + Na+ [extracellular_0] <=> L-Malate [cytosol_0] + Na+ [cytosol_0]
   Genes: kb|g.210635.CDS.762

85. malate-H+/Na+-lactate antiporter
   2 H+ [extracellular_0] + L-Malate [extracellular_0] + L-Lactate [cytosol_0] + Na+ [cytosol_0] <=> 2 H+ [cytosol_0] + L-Malate [cytosol_0] + L-Lactate [extracellular_0] + Na+ [extracellular_0]
   Genes: kb|g.210635.CDS.762

86. L-lactate reversible transport via proton symport
   H+ [extracellular_0] + L-Lactate [extracellular_0] <=> H+ [cytosol_0] + L-Lactate [cytosol_0]
   Genes: kb|g.210635.CDS.3829

87. Copper transport via ABC system
   H2O [cytosol_0] + ATP [cytosol_0] + Cu2+ [extracellular_0] => ADP [cytosol_0] + Phosphate [cytosol_0] + Cu2+ [cytosol_0] + H+ [cytosol_0]
   Genes: kb|g.210635.CDS.3827 or kb|g.210635.CDS.2905 or kb|g.210635.CDS.3087 or kb|g.210635.CDS.1719 or kb|g.210635.CDS.2580

88. Copper transporting ATPase, EC 3.6.3.-, 3.6.3.4, 3.A.3.-.-
   H2O [cytosol_0] + ATP [cytosol_0] + Cu2+ [cytosol_0] => ADP [cytosol_0] + Phosphate [cytosol_0] + Cu2+ [extracellular_0] + H+ [cytosol_0]
   Genes: kb|g.210635.CDS.3827 or kb|g.210635.CDS.2905 or kb|g.210635.CDS.3087 or kb|g.210635.CDS.2580 or kb|g.210635.CDS.1719

89. Mg2 importing ATPase, EC 3.6.3.2, 7.2.2.m
   H2O [cytosol_0] + ATP [cytosol_0] + Mg [extracellular_0] => ADP [cytosol_0] + Phosphate [cytosol_0] + H+ [cytosol_0] + Mg [cytosol_0]
   Genes: unknown gene

90. magnesium transport in/out via permease (no H+), EC 1.A.35.-.-
   Mg [cytosol_0] <=> Mg [extracellular_0]
   Genes: kb|g.210635.CDS.4320